471876.6 (emmamglass/PATHGENN): Sulfur metabolism
Organism: Streptococcus pyogenes NZ131
3 reactions and 4 genes.
The model file names no subsystems; reactions are grouped by the subsystem or pathway that their identifiers have in BiGG, VMH, KEGG or MetaCyc, so a group may be only a fragment of its pathway.
The model names genes by KEGG entries, such as roc:HF520_08895. These are probably homologs, not this organism's own genes.

1. 3'-Phospho-5'-Adenylyl Sulfate 3'-Phosphohydrolase, EC 3.1.3.7
   3-phosphoadenylylsulfate + H2O → APS + Phosphate  (cytosol)
   Genes: roc:HF520_08895 or spy:SPy_0720

2. alkanesulfonate, reduced-FMN:oxygen oxidoreductase, EC 1.14.14.5
   Alkanesulfonate + O2 + FMNH2 ⇌ H2O + FMN + Sulfite + RCHO  (cytosol)
   Genes: pam:PANA_1376

3. thiosulfate:cyanide sulfurtranserase, EC 2.8.1.1
   HCN + H2S2O3 ⇌ Thiocyanate + H+ + Sulfite  (cytosol)
   Genes: frx:F7310_00590